Legionella_pneumophila_subsp._pneumophila_str._Philadelphia_1_SEED_model (yw595/SEED): Riboflavin, FMN and FAD metabolism
Organism: Legionella pneumophila subsp. pneumophila str. Philadelphia 1
8 reactions and 5 genes.

1. GTP 7,8-8,9-dihydrolase (pyrophosphate-forming), EC 3.5.4.25
   3 H2O + GTP → PPi + Formate + H+ + 2,5-Diamino-6-(5'-phosphoribosylamino)-4-pyrimidineone  (cytosol)
   Genes: peg.1982

2. 2,5-Diamino-6-hydroxy-4-(5-phosphoribosylamino)-pyrimidine, EC 3.5.4.26
   H2O + H+ + 2,5-Diamino-6-(5'-phosphoribosylamino)-4-pyrimidineone → NH3 + 5-Amino-6--5-phosphoribosylaminouracil  (cytosol)
   Genes: peg.1893

3. 5-amino-6-(5-phosphoribitylamino)uracil:NADP+ 1'-oxidoreductase, EC 1.1.1.193
   NADP + 5-Amino-6--5-phosphoribitylaminouracil ⇌ NADPH + H+ + 5-Amino-6--5-phosphoribosylaminouracil  (cytosol)
   Genes: peg.1893

4. 3,4-Dihydroxy-2-butanone 4-phosphate synthase, EC 4.1.99.12
   D-Ribulose5-phosphate → Formate + H+ + 3-4-dihydroxy-2-butanone4-phosphate  (cytosol)
   Genes: peg.1982

5. 6,7-Dimethyl-8-(1-D-ribityl)lumazine:6,7-dimethyl-8-(1-D-ribityl), EC 2.5.1.78
   4--1-D-Ribitylamino-5-aminouracil + 3-4-dihydroxy-2-butanone4-phosphate ⇌ 2 H2O + Phosphate + H+ + 6-7-Dimethyl-8--1-D-ribityllumazine  (cytosol)
   Genes: peg.1983

6. 6,7-Dimethyl-8-(1-D-ribityl)lumazine:6,7-dimethyl-8-(1-D-ribityl), EC 2.5.1.9
   2 6-7-Dimethyl-8--1-D-ribityllumazine → Riboflavin + 4--1-D-Ribitylamino-5-aminouracil  (cytosol)
   Genes: peg.1981

7. ATP:riboflavin 5'-phosphotransferase, EC 2.7.1.26
   ATP + Riboflavin ⇌ ADP + FMN  (cytosol)
   Genes: peg.1786

8. ATP:FMN adenylyltransferase, EC 2.7.7.2
   ATP + FMN → PPi + FAD  (cytosol)
   Genes: peg.1786